Tropane, piperidine and pyridine alkaloid biosynthesis in Lactobacillus gasseri (strain ATCC 33323 / DSM 20243)
Subsystem of Path2Models BMID000000141158, a genome-scale metabolic model of Lactobacillus gasseri (strain ATCC 33323 / DSM 20243). It holds 4 reactions and 2 genes.
The model assigns no subsystems; reactions are grouped by the KEGG pathway of their KEGG reaction, so a group may be only a fragment of its pathway. Arrows are two-way because the pipeline did not curate directions.

- H(+) + H2O + L-1-piperideine-6-carboxylate <-> allysine zwitterion in the intracellular. (S)-2-Amino-6-oxohexanoate hydro-lyase (spontaneous) (EC 1.4.1.18), no gene assigned.
- H2O + L-lysinium(1+) + NAD(+) <-> H(+) + NADH(2-) + NH4(+) + allysine zwitterion in the intracellular. L-Lysine:NAD+ 6-oxidoreductase (deaminating) (EC 1.4.1.18), no gene assigned.
- 2-oxoglutarate + L-phenylalanine <-> keto-phenylpyruvate + L-glutamate in the intracellular. L-Phenylalanine:2-oxoglutarate aminotransferase (EC 2.6.1.1, 2.6.1.24, 2.6.1.42, 2.6.1.5, 2.6.1.57, 2.6.1.58, 2.6.1.60, 2.6.1.7, 2.6.1.9), encoded by MetaCyc_GHTY_1128_MONOMER.
- H(+) + L-lysinium(1+) <-> CO(2) + cadaverine in the intracellular. L-lysine carboxy-lyase (cadaverine-forming) (EC 4.1.1.18), encoded by MetaCyc_GHTY_1881_MONOMER.